PHAs Metabolism in Acinetobacter guillouiae NIPH 991
Subsystem of EMBL GEMs Acinetobacter guillouiae NIPH 991, a genome-scale metabolic model of Acinetobacter guillouiae NIPH 991. It holds 10 reactions and 1 gene.
The model file names no subsystems; reactions are grouped by the subsystem or pathway that their identifiers have in BiGG, VMH, KEGG or MetaCyc, so a group may be only a fragment of its pathway.

1. 3 Hydroxyacyl ACPCoA Transacylase (3HAACOAT100)
   (R)-3-Hydroxydecanoyl-[acyl-carrier protein] + Coenzyme A <=> Acyl carrier protein + (R)-Hydroxydecanoyl-CoA  (cytosol)

2. 3 Hydroxyacyl ACPCoA Transacylase (3HAACOAT120)
   (R)-3-Hydroxydodecanoyl-[acyl-carrier protein] + Coenzyme A <=> Acyl carrier protein + (R)-3-Hydroxydodecanoyl-CoA  (cytosol)

3. 3 Hydroxyacyl ACPCoA Transacylase (3HAACOAT140)
   (R)-3-Hydroxytetradecanoyl-[acyl-carrier protein] + Coenzyme A <=> Acyl carrier protein + (R)-3-hydroxytetradecanoyl-coa  (cytosol)

4. 3 Hydroxyacyl ACPCoA Transacylase (3HAACOAT60)
   (R)-3-Hydroxyhexanoyl-[acyl-carrier protein] + Coenzyme A <=> Acyl carrier protein + (R)-Hydroxyhexanoyl-CoA  (cytosol)

5. 3 Hydroxyacyl ACPCoA Transacylase (3HAACOAT80)
   (R)-3-Hydroxyoctanoyl-[acyl-carrier protein] + Coenzyme A <=> Acyl carrier protein + (R)-Hydroxyoctanoyl-CoA  (cytosol)

6. 3R  3 Hydroxyacyl CoANADP oxidoreductase (RHACOAR80), EC 1.1.1.36
   3-Oxooctanoyl-CoA + H+ + Nicotinamide adenine dinucleotide phosphate - reduced <=> Nicotinamide adenine dinucleotide phosphate + (R)-Hydroxyoctanoyl-CoA  (cytosol)
   Genes: fabG

7. 3R  3 Hydroxyacyl CoANADP oxidoreductase (RHACOAR60), EC 1.1.1.36
   3-Oxohexanoyl-CoA + H+ + Nicotinamide adenine dinucleotide phosphate - reduced <=> Nicotinamide adenine dinucleotide phosphate + (R)-Hydroxyhexanoyl-CoA  (cytosol)
   Genes: fabG

8. 3R  3 Hydroxyacyl CoANADP oxidoreductase (RHACOAR140), EC 1.1.1.36
   3-Oxotetradecanoyl-CoA + H+ + Nicotinamide adenine dinucleotide phosphate - reduced <=> Nicotinamide adenine dinucleotide phosphate + (R)-3-hydroxytetradecanoyl-coa  (cytosol)
   Genes: fabG

9. R  Hydroxyacyl CoANADP oxidoreductase (RHACOAR120)
   3-Oxododecanoyl-CoA + H+ + Nicotinamide adenine dinucleotide phosphate - reduced <=> Nicotinamide adenine dinucleotide phosphate + (R)-3-Hydroxydodecanoyl-CoA  (cytosol)
   Genes: fabG

10. 3R  3 Hydroxyacyl CoANADP oxidoreductase (RHACOAR100), EC 1.1.1.36
   3-Oxodecanoyl-CoA + H+ + Nicotinamide adenine dinucleotide phosphate - reduced <=> Nicotinamide adenine dinucleotide phosphate + (R)-Hydroxydecanoyl-CoA  (cytosol)
   Genes: fabG